Polyketide sugar unit biosynthesis in Leuconostoc mesenteroides subsp. mesenteroides ATCC 8293
Subsystem of Koduru2022 - Leuconostoc mesenteroides subsp. mesenteroides ATCC 8293 (saranicolesousa/Project), a genome-scale metabolic model of Leuconostoc mesenteroides subsp. mesenteroides ATCC 8293. It holds 4 reactions and 4 genes.

1. glucose-1-phosphate thymidylyltransferase (G1PTT), EC 2.7.7.24
   Deoxy thymidine triphosphate + D-Glucose 1-phosphate + H+ <=> dTDPglucose + Diphosphate  (cytoplasm)
   Genes: rfbA

2. dTDPglucose 4,6-dehydratase (TDPGDH), EC 4.2.1.46
   dTDPglucose => dTDP-4-dehydro-6-deoxy-D-glucose + H2O  (cytoplasm)
   Genes: rfbB

3. dTDP-4-dehydrorhamnose 3,5-epimerase (TDPDRE), EC 5.1.3.13
   dTDP-4-dehydro-6-deoxy-D-glucose <=> dTDP-4-dehydro-6-deoxy-L-mannose  (cytoplasm)
   Genes: LEUM_RS06945

4. dTDP-4-dehydrorhamnose reductase (TDPDRR), EC 1.1.1.133
   dTDP-4-dehydro-6-deoxy-L-mannose + H+ + NADPH => dTDP-L-rhamnose + NADP+  (cytoplasm)
   Genes: rfbD

Genes: rfbD, rfbA, rfbB, LEUM_RS06945